L-tryptophan degradation X (mammalian, via tryptamine) in an organism or community that the file does not name
Subsystem of L_lactis_NZ9000 (DriesClose/Validation-PaRMMoSaHN), a genome-scale metabolic model of an organism or community that the file does not name. It holds 43 reactions and 2 genes.

1. 2,5-dioxopentanoate:NADP+ 5-oxidoreductase (rxn00196_c0), EC 1.2.1.3, 1.1.1.70
   H2O + NADP + 2,5-Dioxopentanoate <=> 2 H+ + 2-Oxoglutarate + NADPH  (cytosol)
   Genes: KDHFCO_12640
   KEGG R00264; MetaNetX MNXR106443

2. Acetaldehyde:NAD+ oxidoreductase (rxn00506_c0), EC 1.2.1.3, 1.1.1.70
   H2O + NAD + Acetaldehyde => 2 H+ + NADH + Acetate  (cytosol)
   Genes: KDHFCO_12640
   KEGG R00710; MetaNetX MNXR95749

3. 3-aminopropanal:NAD+ oxidoreductase (rxn00653_c0), EC 1.2.1.3, 1.1.1.70
   2 H+ + NADH + beta-Alanine <=> H2O + NAD + 3-Aminopropanal  (cytosol)
   Genes: KDHFCO_12640
   KEGG R00904; MetaNetX MNXR95748

4. D-Glyceraldehyde:NAD+ oxidoreductase (rxn01286_c0), EC 1.2.1.3, 1.1.1.70
   H2O + NAD + D-Glyceraldehyde => 2 H+ + NADH + Glycerate  (cytosol)
   Genes: KDHFCO_12640
   KEGG R01752; MetaNetX MNXR100310

5. 4-Aminobutyraldehyde:NAD+ oxidoreductase (rxn01459_c0), EC 1.2.1.3, 1.1.1.70
   H2O + NADP + 4-Aminobutanal => 2 H+ + NADPH + GABA  (cytosol)
   Genes: KDHFCO_12640
   KEGG R01986; MetaNetX MNXR94991

6. Tryptamine:oxygen oxidoreductase(deaminating)(flavin-containing) (rxn01564_c0), EC 1.4.3.4, 1.4.3.9
   H2O + O2 + Tryptamine => NH3 + H2O2 + Indoleacetaldehyde  (cytosol)
   Genes: KDHFCO_01795
   KEGG R02173; MetaNetX MNXR104952

7. Indole-3-acetaldehyde:NAD+ oxidoreductase (rxn01937_c0), EC 1.2.1.3, 1.1.1.70
   H2O + NAD + Indoleacetaldehyde <=> 2 H+ + NADH + Indoleacetate  (cytosol)
   Genes: KDHFCO_12640
   KEGG R02678; MetaNetX MNXR95744

8. indole-3-ethanol:NADP+ oxidoreductase (rxn01939_c0), EC 1.1.1.2
   NADP + Tryptophol <=> H+ + NADPH + Indoleacetaldehyde  (cytosol)
   Genes: KDHFCO_12640
   KEGG R02680; MetaNetX MNXR107662

9. Tyramine:oxygen oxidoreductase(deaminating)(flavin-containing) (rxn01715_c0), EC 1.4.3.4, 1.4.3.9
   H2O + O2 + Tyramine => NH3 + H2O2 + 4-Hydroxyphenylacetaldehyde  (cytosol)
   Genes: KDHFCO_01795
   KEGG R02382; MetaNetX MNXR104996

10. Aminoacetone:oxygen oxidoreductase(deaminating)(flavin-containing) (rxn01833_c0), EC 1.4.3.4, 1.4.3.9
   H2O + O2 + Aminoacetone => NH3 + H2O2 + 2-Oxopropanal  (cytosol)
   Genes: KDHFCO_01795
   KEGG R02529; MetaNetX MNXR95149

11. ALDEHYDE DEHYDROGENASE (rxn38862_c0), EC 1.2.1.3, 1.1.1.70
   H2O + NAD + 2-Oxopropanal => 2 H+ + Pyruvate + NADH  (cytosol)
   Genes: KDHFCO_12640

12. 4-[(1R)-2-Amino-1-hydroxyethyl]-1,2-benzenediol:oxygen oxidoreductase(deaminating)(flavin-containing) (rxn01836_c0), EC 1.4.3.4, 1.4.3.9
   H2O + O2 + Arterenol => NH3 + H2O2 + 3,4-Dihydroxymandelaldehyde  (cytosol)
   Genes: KDHFCO_01795
   KEGG R02532; MetaNetX MNXR94988

13. 3,4-Dihydroxymandelaldehyde:NAD+ oxidoreductase (rxn03335_c0), EC 1.2.1.3, 1.1.1.70
   H2O + NAD + 3,4-Dihydroxymandelaldehyde <=> 2 H+ + NADH + Dihydroxymandelic acid  (cytosol)
   Genes: KDHFCO_12640
   KEGG R04882; MetaNetX MNXR109188

14. 4-aminobutanal:NAD+ 1-oxidoreductase (rxn01851_c0), EC 1.2.1.3, 1.1.1.70
   H2O + NAD + 4-Aminobutanal => 2 H+ + NADH + GABA  (cytosol)
   Genes: KDHFCO_12640
   KEGG R02549; MetaNetX MNXR95191

15. Phenethylamine:oxygen oxidoreductase (deaminating) (rxn01903_c0), EC 1.4.3.4, 1.4.3.9
   H2O + O2 + Phenethylamine => NH3 + H2O2 + alpha-Tolualdehyde  (cytosol)
   Genes: KDHFCO_01795
   KEGG R02613; MetaNetX MNXR102461

16. 5-Hydroxytryptamine:oxygen oxidoreductase(deaminating)(flavin-containing) (rxn02081_c0), EC 1.4.3.4, 1.4.3.9
   H2O + O2 + Serotonin => NH3 + H2O2 + 5-Hydroxyindoleacetaldehyde  (cytosol)
   Genes: KDHFCO_01795
   KEGG R02908; MetaNetX MNXR95082

17. 5-Hydroxyindoleacetaldehyde:NAD+ oxidoreductase (rxn03354_c0), EC 1.2.1.3, 1.1.1.70
   H2O + NAD + 5-Hydroxyindoleacetaldehyde <=> 2 H+ + NADH + 5-Hydroxyindoleacetate  (cytosol)
   Genes: KDHFCO_12640
   KEGG R04903; MetaNetX MNXR109205

18. 4-[(1R)-1-Hydroxy-2-(methylamino)ethyl]-1,2-benzenediol:oxygen oxidoreductase(deaminating)(flavin-containing) (rxn02087_c0), EC 1.4.3.4, 1.4.3.9
   H2O + O2 + L-Adrenaline => H2O2 + Methanamine + 3,4-Dihydroxymandelaldehyde  (cytosol)
   Genes: KDHFCO_01795
   KEGG R02919; MetaNetX MNXR107825

19. 2-Propyn-1-al:NAD+ oxidoreductase (rxn02106_c0), EC 1.2.1.3, 1.1.1.70
   H2O + NAD + 2-Propyn-1-al <=> 2 H+ + NADH + Propynoate  (cytosol)
   Genes: KDHFCO_12640
   KEGG R02940; MetaNetX MNXR107839

20. D-Glucuronolactone:NAD+ oxidoreductase (rxn02122_c0), EC 1.2.1.3, 1.1.1.70
   2 H2O + NAD + Glucurone => 3 H+ + NADH + D-Glucarate  (cytosol)
   Genes: KDHFCO_12640
   KEGG R02957; MetaNetX MNXR95753

21. 4-Trimethylammoniobutanal:NAD+ 1-oxidoreductase (rxn02350_c0), EC 1.2.1.3, 1.1.1.70
   H2O + NAD + 4-Trimethylammoniobutanal <=> 2 H+ + NADH + gamma-butyrobetaine  (cytosol)
   Genes: KDHFCO_12640
   KEGG R03283; MetaNetX MNXR108074

22. (S)-Methylmalonate semialdehyde:NAD+ oxidoreductase (rxn02729_c0), EC 1.2.1.3, 1.1.1.70
   H2O + NAD + 3-Oxo-2-methylpropanoate <=> 2 H+ + NADH + Methylmalonate  (cytosol)
   Genes: KDHFCO_12640

23. N-Acetylputrescine:oxygen oxidoreductase(deaminating)(flavin-containing) (rxn02826_c0), EC 1.4.3.4, 1.4.3.9
   H2O + O2 + N-Acetylputrescine => NH3 + H2O2 + N4-Acetylaminobutanal  (cytosol)
   Genes: KDHFCO_01795
   KEGG R04025; MetaNetX MNXR95900

24. N4-Acetylaminobutanal:NAD+ oxidoreductase (rxn03423_c0), EC 1.2.1.3, 1.1.1.70
   H2O + NAD + N4-Acetylaminobutanal <=> 2 H+ + NADH + 4-Acetamidobutanoate  (cytosol)
   Genes: KDHFCO_12640
   KEGG R05050; MetaNetX MNXR101805

25. Imidazole acetaldehyde:NAD+ oxidoreductase (rxn02853_c0), EC 1.2.1.3, 1.1.1.70
   H2O + NAD + Imidazole acetaldehyde <=> 2 H+ + NADH + 4-Imidazoleacetate  (cytosol)
   Genes: KDHFCO_12640
   KEGG R04065; MetaNetX MNXR95745

26. 4-(2-Aminoethyl)-1,2-benzenediol:oxygen oxidoreductase(deaminating)(flavin-containing) (rxn02993_c0), EC 1.4.3.4, 1.4.3.9
   H2O + O2 + Dopamine => NH3 + H2O2 + Protocatechuatealdehyde  (cytosol)
   Genes: KDHFCO_01795
   KEGG R04300; MetaNetX MNXR94989

27. 3,4-Dihydroxyphenylacetaldehyde:NAD+ oxidoreductase (rxn02364_c0), EC 1.2.1.3, 1.1.1.70
   H2O + NAD + Protocatechuatealdehyde <=> 2 H+ + NADH + Homoprotocatechuate  (cytosol)
   Genes: KDHFCO_12640
   KEGG R03300; MetaNetX MNXR94831

28. 3alpha,7alpha-Dihydroxy-5beta-cholestan-26-al:NAD+ oxidoreductase (rxn03106_c0), EC 1.2.1.3, 1.1.1.70
   H2O + NAD + 3alpha,7alpha-Dihydroxy-5beta-cholestan-26-al <=> 2 H+ + NADH + 3alpha,7alpha-Dihydroxy-5beta-cholestanate  (cytosol)
   Genes: KDHFCO_12640
   KEGG R04506; MetaNetX MNXR108934

29. N-Methylhistamine:oxygen oxidoreductase (deaminating) (copper-containing) (rxn03195_c0), EC 1.4.3.4, 1.4.3.9
   H2O + O2 + 3-Methylhistamine => NH3 + H2O2 + Methylimidazoleacetaldehyde  (cytosol)
   Genes: KDHFCO_01795
   KEGG R04674; MetaNetX MNXR109037

30. 3-Methoxytyramine:oxygen oxidoreductase (deaminating) (copper-containing) (rxn03342_c0), EC 1.4.3.4, 1.4.3.9
   H2O + O2 + 3-Methoxytyramine => NH3 + H2O2 + 3-Methoxy-4-hydroxyphenylacetaldehyde  (cytosol)
   Genes: KDHFCO_01795
   KEGG R04890; MetaNetX MNXR94931

31. L-Normetanephrine:oxygen oxidoreductase (deaminating) (copper-containing) (rxn03345_c0), EC 1.4.3.4, 1.4.3.9
   H2O + O2 + L-Normetanephrine => NH3 + H2O2 + 3-Methoxy-4-hydroxyphenylglycolaldehyde  (cytosol)
   Genes: KDHFCO_01795
   KEGG R04893; MetaNetX MNXR109198

32. 3-Methoxy-4-hydroxyphenylglycolaldehyde:NAD+ oxidoreductase (rxn03343_c0), EC 1.2.1.3, 1.1.1.70
   H2O + NAD + 3-Methoxy-4-hydroxyphenylglycolaldehyde <=> 2 H+ + NADH + Vanillylmandelic acid  (cytosol)
   Genes: KDHFCO_12640
   KEGG R04891; MetaNetX MNXR109196

33. L-Metanephrine:oxygen oxidoreductase (deaminating) (flavin-containing) (rxn03346_c0), EC 1.4.3.4, 1.4.3.9
   H2O + O2 + L-Metanephrine => H2O2 + Methanamine + 3-Methoxy-4-hydroxyphenylglycolaldehyde  (cytosol)
   Genes: KDHFCO_01795
   KEGG R04894; MetaNetX MNXR109199

34. 3-Hydroxykynurenamine:oxygen oxidoreductase(deaminating)(flavin-containing) (rxn03358_c0), EC 1.4.3.4, 1.4.3.9
   O2 + 3-Hydroxykynurenamine => NH3 + H2O2 + Quinoline-4,8-diol  (cytosol)
   Genes: KDHFCO_01795
   KEGG R04907; MetaNetX MNXR94907

35. 5-Hydroxykynurenamine:oxygen oxidoreductase(deaminating)(flavin-containing) (rxn03359_c0), EC 1.4.3.4, 1.4.3.9
   O2 + 5-Hydroxykynurenamine => NH3 + H2O2 + Quinoline-4,6-diol  (cytosol)
   Genes: KDHFCO_01795

36. Chloroacetaldehyde:NAD+ oxidoreductase (rxn03598_c0), EC 1.2.1.3, 1.1.1.70
   H2O + NAD + 2-Chloroethanal <=> 2 H+ + NADH + Chloroacetic acid  (cytosol)
   Genes: KDHFCO_12640
   KEGG R05286; MetaNetX MNXR109457

37. Aldehyde:NAD+ oxidoreductase (rxn04234_c0), EC 1.2.1.3, 1.1.1.70
   H2O + NAD + Perillaldehyde <=> 2 H+ + NADH + Perillic acid  (cytosol)
   Genes: KDHFCO_12640
   KEGG R06366; MetaNetX MNXR110183

38. 1-octanal dehydrogenase (NAD+) (rxn09975_c0), EC 1.2.1.3, 1.1.1.70
   H2O + NAD + octanal <=> 2 H+ + NADH + octanoate  (cytosol)
   Genes: KDHFCO_12640
   MetaNetX MNXR95760

39. fatty aldehyde dehydrogenase (rxn19124_c0), EC 1.2.1.3, 1.1.1.70
   H2O + NAD + 1-Octanal <=> 2 H+ + NADH + octanoate  (cytosol)
   Genes: KDHFCO_12640

40. didemethylcitalopram:oxygen oxidoreductase(deaminating)(flavin-containing) (rxn11875_c0), EC 1.4.3.4, 1.4.3.9
   H2O + O2 + Didemethylcitalopram => NH3 + H2O2 + Citalopram aldehyde  (cytosol)
   Genes: KDHFCO_01795
   KEGG R08348; MetaNetX MNXR97217

41. Citalopram:oxygen oxidoreductase(deaminating)(flavin-containing) (rxn12038_c0), EC 1.4.3.4, 1.4.3.9
   H2O + O2 + Citalopram => H2O2 + Citalopram aldehyde + (CH3)2NH  (cytosol)
   Genes: KDHFCO_01795
   KEGG R08346; MetaNetX MNXR111897

42. Demethylcitalopram:oxygen oxidoreductase(deaminating)(flavin-containing) (rxn12039_c0), EC 1.4.3.4, 1.4.3.9
   H2O + O2 + Demethylcitalopram => H2O2 + Methanamine + Citalopram aldehyde  (cytosol)
   Genes: KDHFCO_01795
   KEGG R08347; MetaNetX MNXR111898

43. 3-Butyn-1-al:NAD+ oxidoreductase (rxn33160_c0), EC 1.2.1.3, 1.1.1.70
   H2O + NAD + 3-Butyn-1-al <=> 2 H+ + NADH + 3-Butynoate  (cytosol)
   Genes: KDHFCO_12640